Biotin metabolism in Flavisolibacter ginsengisoli
Subsystem of 462367.0 (lanl/friendlyNets), a genome-scale metabolic model of Flavisolibacter ginsengisoli. It holds 6 reactions and 1 gene.
The model file names no subsystems; reactions are grouped by the subsystem or pathway that their identifiers have in BiGG, VMH, KEGG or MetaCyc, so a group may be only a fragment of its pathway.

reaction | equation | compartment | EC | gene rule | PMID
Biotin:CoA ligase (AMP-forming) | BIOT + ATP -> PPi + Biotinyl-5-AMP | cytosol | 6.2.1.11, 6.3.4.10, 6.3.4.11 | SHF66915.1 | -
Biotinyl-5'-AMP:apo-[carboxylase] ligase (AMP-forming) | Biotinyl-5-AMP + Apo-[carboxylase] <-> AMP + H+ + Holo-[carboxylase] | cytosol | 6.3.4.10, 6.3.4.11, 6.3.4.15 | SHF66915.1 | -
pimelyl-[acyl-carrier protein] methyl ester hydrolase | H2O + O-[S-(6-methoxycarbonylhexanoyl)pantetheine-4'-phosphoryl]-L-serine(1-) residue -> 7-Hydroxy-7-oxoheptanoyl-[acyl-carrier protein] + Methanol | cytosol | 3.1.1.85 | - | -
RXN-11484 | L-Alanine + H+ + 7-Hydroxy-7-oxoheptanoyl-[acyl-carrier protein] -> CO2 + 8-Amino-7-oxononanoate + ACP | cytosol | 2.3.1.47 | - | -
S-Adenosyl-L-methionine:8-amino-7-oxononanoate aminotransferase | 8-Amino-7-oxononanoate + S-Adenosyl-L-methionine -> 7-8-Diaminononanoate + S-Adenosyl-4-methylthio-2-oxobutanoate | cytosol | 2.6.1.62 | - | -
7,8-Diaminononanoate:carbon-dioxide cyclo-ligase | ATP + CO2 + 7-8-Diaminononanoate -> Dethiobiotin + ADP + Phosphate + 3 H+ | cytosol | 6.3.3.3 | - | -